Achromobacter xylosoxidans GCA_032703345.1 (cristalzucsd/Achromobacter_xylosoxidans): Tyrosine metabolism
Organism: Achromobacter xylosoxidans
4 reactions and 4 genes.
The model file names no subsystems; reactions are grouped by the subsystem or pathway that their identifiers have in BiGG, VMH, KEGG or MetaCyc, so a group may be only a fragment of its pathway.

1. 4 Hydroxyphenylpyruvateoxygen oxidoreductase (34HPPOR), EC 1.13.11.27
   3-(4-Hydroxyphenyl)pyruvate + O2 => CO2 + Homogentisate  (cytoplasm)
   Genes: G_WOB74770__46__1 [WOB74770.1]

2. Homogentisateoxygen 1 2 oxidoreductase decyclizing (HGNTOR), EC 1.13.11.5
   O2 + Homogentisate => H+ + 4 Maleylacetoacetate  (cytoplasm)
   Genes: G_WOB73016__46__1 [WOB73016.1] or G_WOB73016__46__1 [WOB73016.1]

3. Maleylacetoacetate isomerase (MACACI), EC 5.2.1.2
   4 Maleylacetoacetate => 4 Fumarylacetoacetate  (cytoplasm)
   Genes: G_WOB75573__46__1 [WOB75573.1]

4. Fumarylacetoacetase (FUMAC), EC 3.7.1.2
   H2O + 4 Fumarylacetoacetate => H+ + Acetoacetate + Fumarate  (cytoplasm)
   Genes: G_WOB73017__46__1 [WOB73017.1]